Methylglyoxal Metabolism in Streptomyces alni CGMCC 4 3510
Subsystem of EMBL GEMs Streptomyces alni CGMCC 4 3510, a genome-scale metabolic model of Streptomyces alni CGMCC 4 3510. It holds 4 reactions and 8 genes.
The model file names no subsystems; reactions are grouped by the subsystem or pathway that their identifiers have in BiGG, VMH, KEGG or MetaCyc, so a group may be only a fragment of its pathway.

1. Hydroxyacylglutathione hydrolase, EC 3.1.2.6
   H2O + (R)-S-Lactoylglutathione => Reduced glutathione + H+ + D-Lactate  (cytosol)
   Genes: WP_093712904.1 or WP_093716019.1

2. Methylglyoxal synthase, EC 4.2.3.3
   Dihydroxyacetone phosphate => Methylglyoxal + Phosphate  (cytosol)
   Genes: WP_093714854.1 (can also be spontaneous)

3. Aldose reductase (methylglyoxal), EC 1.1.1.-
   H+ + Methylglyoxal + Nicotinamide adenine dinucleotide phosphate - reduced => Acetol + Nicotinamide adenine dinucleotide phosphate  (cytosol)
   Genes: WP_093711713.1 or WP_093712316.1 or WP_093715419.1 or WP_093715697.1

4. L-Lactaldehyde:NADP+ 1-oxidoreductase, EC 1.2.1.49
   H+ + Methylglyoxal + Nicotinamide adenine dinucleotide phosphate - reduced => L-Lactaldehyde + Nicotinamide adenine dinucleotide phosphate  (cytosol)
   Genes: WP_093715573.1